One subsystem of Path2Models BMID000000140773, a genome-scale metabolic model of Rickettsia rhipicephali (strain 3-7-female6-CWPP): 9 reactions and 5 genes.
The model assigns no subsystems; reactions are grouped by the KEGG pathway of their KEGG reaction, so a group may be only a fragment of its pathway. Arrows are two-way because the pipeline did not curate directions.

1. 5,10-methylenetetrahydrofolate,NADPH:dUMP C-methyltransferase, EC 2.1.1.148
   H(+) + (6R)-5,10-methylenetetrahydrofolate + dUMP + NADPH ⇌ dTMP + NADP(+) + (6S)-5,6,7,8-tetrahydrofolate  (intracellular)
   Genes: MCC_02865

2. 5,10-methylenetetrahydrofolate:NADP+ oxidoreductase, EC 1.5.1.5
   (6R)-5,10-methylenetetrahydrofolate + NADP(+) ⇌ (6R)-5,10-methenyltetrahydrofolate + NADPH  (intracellular)
   Genes: MCC_04110

3. 5,10-Methenyltetrahydrofolate 5-hydrolase (decyclizing), EC 3.5.4.9, 6.3.4.3
   H2O + (6R)-5,10-methenyltetrahydrofolate ⇌ H(+) + 10-formyltetrahydrofolate(2-)  (intracellular)
   Genes: MCC_04110

4. 10-Formyltetrahydrofolate:L-methionyl-tRNA N-formyltransferase, EC 2.1.2.9
   (6S)-5,6,7,8-tetrahydrofolate + N-formylmethionyl-tRNA(fMet) ⇌ 10-formyltetrahydrofolate(2-) + Met-tRNA(Met)  (intracellular)
   Genes: MCC_02120

5. 5-Formyltetrahydrofolate cyclo-ligase (ADP-forming), EC 6.3.3.2
   H(+) + ATP + 5-Formyltetrahydrofolate ⇌ H(+) + (6R)-5,10-methenyltetrahydrofolate + ADP + phosphate  (intracellular)
   Genes: MCC_04810

6. 5,10-methylenetetrahydrofolate:NAD+ oxidoreductase, EC 1.5.1.15, 1.5.1.5
   (6R)-5,10-methylenetetrahydrofolate + NAD(+) ⇌ NADH(2-) + (6R)-5,10-methenyltetrahydrofolate  (intracellular)
   Genes: MCC_04110

7. 5,10-Methylenetetrahydrofolate:glycine hydroxymethyltransferase, EC 2.1.2.1
   (6R)-5,10-methylenetetrahydrofolate + H2O + glycine ⇌ L-serine + (6S)-5,6,7,8-tetrahydrofolate  (intracellular)
   Genes: MCC_06910

8. 5,10-Methylenetetrahydrofolate:D-alanine 2-hydroxymethyltransferase, EC 2.1.2.7
   D-alanine zwitterion + (6R)-5,10-methylenetetrahydrofolate + H2O ⇌ 2-methylserine zwitterion + (6S)-5,6,7,8-tetrahydrofolate  (intracellular)
   Genes: MCC_06910

9. S-aminomethyldihydrolipoylprotein:(6S)-tetrahydrofolate aminomethyltransferase (ammonia-forming), EC 2.1.2.10
   NH4(+) + dihydrolipoylprotein + (6R)-5,10-methylenetetrahydrofolate ⇌ (6S)-5,6,7,8-tetrahydrofolate + S(8)-aminomethyldihydrolipoylprotein  (intracellular)
   Genes: MCC_06910

Genes: MCC_02865, MCC_06910, MCC_04110, MCC_04810, MCC_02120

Subsystem: One carbon pool by folate